One subsystem of SRR9219860.asm1 (Gibbons-Lab/2021_microbiome_course_data), a genome-scale metabolic model of an organism or community that the file does not name: 17 reactions and 30 genes.
The model file names no subsystems; reactions are grouped by the subsystem or pathway that their identifiers have in BiGG, VMH, KEGG or MetaCyc, so a group may be only a fragment of its pathway.

1. Alkaline phosphatase  Dihydroneopterin, EC 3.1.3.1
   2-Amino-4-hydroxy-6-(erythro-1,2,3-trihydroxypropyl)dihydropteridine triphosphate + 3 H2O => Dihydroneopterin + 2 H+ + 3 Phosphate  (cytosol)
   Genes: k141_148_58 or k141_2386_165

2. Folate reductase, EC 1.5.1.3
   Folate + NADPH + H+ => 7,8-Dihydrofolate + NADP+  (cytosol)
   Genes: k141_1825_227

3. Glycolaldehyde dehydrogenase, EC 1.2.1.21
   Glycolaldehyde + H2O + NAD+ => Glycolate + 2 H+ + NADH  (cytosol)
   Genes: k141_1306_31 or k141_1336_6 or k141_136_2 or k141_1825_126 or k141_2028_40 or k141_2208_188 or k141_360_138 or k141_713_96

4. 2-amino-4-hydroxy-6-hydroxymethyldihydropteridine diphosphokinase
   2 Amino 4 hydroxy 6 hydroxymethyl 7 8 dihydropteridine + ATP => 2 Amino 4 hydroxy 6 hydroxymethyl 7 8 dihydropteridine diphosphate + AMP + H+  (cytosol)
   Genes: k141_1364_90 or k141_1825_317 or k141_2358_1

5. Dihydropteroate synthase, EC 2.5.1.15
   2 Amino 4 hydroxy 6 hydroxymethyl 7 8 dihydropteridine diphosphate + 4-Aminobenzoate => Dihydropteroate + Diphosphate  (cytosol)
   Genes: k141_1364_90

6. Aminomethyltransferase, EC 2.1.2.10
   5-Formyltetrahydrofolate + H+ => H2O + 5,10-Methenyltetrahydrofolate  (cytosol)
   Genes: k141_1056_262 or k141_1056_268 or k141_575_2

7. Methenyltetrahydrofolate cyclohydrolase, EC 1.5.1.15, 3.5.4.9
   H2O + 5,10-Methenyltetrahydrofolate <=> 10-Formyltetrahydrofolate + H+  (cytosol)
   Genes: k141_2252_1 or k141_2291_4 or k141_2386_17

8. Formyltetrahydrofolate deformylase, EC 3.5.1.10
   10-Formyltetrahydrofolate + H2O => Formate + H+ + 5,6,7,8-Tetrahydrofolate  (cytosol)
   Genes: k141_360_67 or k141_461_3

9. Formate-tetrahydrofolate ligase, EC 6.3.4.3
   ATP + Formate + 5,6,7,8-Tetrahydrofolate => 10-Formyltetrahydrofolate + ADP + Phosphate  (cytosol)
   Genes: k141_2252_1 or k141_2386_17

10. Glycine Cleavage System, EC 1.4.4.2, 1.8.1.4, 2.1.2.10
   Glycine + NAD+ + 5,6,7,8-Tetrahydrofolate => CO2 + 5,10-Methylenetetrahydrofolate + NADH + Ammonium  (cytosol)
   Genes: k141_575_1 or (k141_1056_260 and k141_1056_261 and k141_1056_262 and k141_1825_291) or (k141_1056_260 and k141_1056_261 and k141_1825_291 and k141_575_2) or (k141_1056_260 and k141_1825_291 and k141_575_1 and k141_575_2)

11. Methylenetetrahydrofolate dehydrogenase (NADP), EC 1.5.1.5
   5,10-Methylenetetrahydrofolate + NADP+ <=> 5,10-Methenyltetrahydrofolate + NADPH  (cytosol)
   Genes: k141_2252_1 or k141_2291_4 or k141_2386_17

12. Methenyltetrahydrofolate cyclohydrolase, EC 1.5.1.15, 3.5.4.9
   H2O + 5,10-Methenyltetrahydrofolate => 10-Formyltetrahydrofolate + H+  (cytosol)
   Genes: k141_2386_17

13. Tetrahydrofolate aminomethyltransferase, EC 2.1.2.10
   H2O + 5,10-Methenyltetrahydrofolate => 5-Formyltetrahydrofolate + H+  (cytosol)
   Genes: k141_2208_289

14. 5 formethyltetrahydrofolate cyclo ligase, EC 6.3.3.2
   5-Formyltetrahydrofolate + ATP => ADP + 5,10-Methenyltetrahydrofolate + Phosphate  (cytosol)
   Genes: k141_1056_268

15. Methylenetetrahydrofolate dehydrogenase  NAD, EC 1.5.1.15
   5,10-Methylenetetrahydrofolate + NAD+ => 5,10-Methenyltetrahydrofolate + NADH  (cytosol)
   Genes: k141_2386_17 or k141_244_16

16. 5,10-methylenetetrahydrofolate reductase (NADH), EC 1.5.1.20
   2 H+ + 5,10-Methylenetetrahydrofolate + NADH => 5-Methyltetrahydrofolate + NAD+  (cytosol)
   Genes: k141_229_76

17. 5 10 methylenetetrahydrofolatereductase  NADPH, EC 1.5.1.20
   2 H+ + 5,10-Methylenetetrahydrofolate + NADPH => 5-Methyltetrahydrofolate + NADP+  (cytosol)
   Genes: k141_229_76 or k141_244_8

Genes: k141_148_58, k141_2386_165, k141_1364_90, k141_1825_227, k141_1056_262, k141_1056_268, k141_575_2, k141_360_67, k141_461_3, k141_2252_1, k141_2386_17, k141_1306_31, k141_1336_6, k141_136_2, k141_1825_126, k141_2028_40, k141_2208_188, k141_360_138, k141_713_96, k141_575_1, k141_1056_260, k141_1056_261, k141_1825_291, k141_1825_317, k141_2358_1, k141_2291_4, k141_244_16, k141_229_76, k141_244_8, k141_2208_289

Subsystem: Folate Metabolism